15070 (SBRG/Pseudomonas_putida_GEMs): Transport, Inner Membrane (part 2 of 2)
Organism: an organism or community that the file does not name
292 reactions and 244 genes.
The model file names no subsystems; reactions are grouped by the subsystem or pathway that their identifiers have in BiGG, VMH, KEGG or MetaCyc, so a group may be only a fragment of its pathway.

154. methyltoluene passive diffusion
   O methyltoluene [compartment p] → O methyltoluene [cytosol]

155. phosphatidate transport via ABC system n C120 periplasm
   ATP [cytosol] + H2O [cytosol] + 1,2-didodecanoyl-sn-glycerol 3-phosphate [cytosol] → ADP [cytosol] + H+ [cytosol] + 1,2-didodecanoyl-sn-glycerol 3-phosphate [compartment p] + Phosphate [cytosol]
   Genes: PP_4935

156. phosphatidate transport via ABC system n C160 periplasm
   ATP [cytosol] + H2O [cytosol] + 1,2-dihexadecanoyl-sn-glycerol 3-phosphate [cytosol] → ADP [cytosol] + H+ [cytosol] + 1,2-dihexadecanoyl-sn-glycerol 3-phosphate [compartment p] + Phosphate [cytosol]
   Genes: PP_4935

157. phosphatidate transport via ABC system n C161 periplasm
   ATP [cytosol] + H2O [cytosol] + 1,2-dihexadec-9-enoyl-sn-glycerol 3-phosphate [cytosol] → ADP [cytosol] + H+ [cytosol] + 1,2-dihexadec-9-enoyl-sn-glycerol 3-phosphate [compartment p] + Phosphate [cytosol]
   Genes: PP_4935

158. phosphatidate transport via ABC system n C180 periplasm
   ATP [cytosol] + H2O [cytosol] + 1,2-dioctadecanoyl-sn-glycerol 3-phosphate [cytosol] → ADP [cytosol] + H+ [cytosol] + 1,2-dioctadecanoyl-sn-glycerol 3-phosphate [compartment p] + Phosphate [cytosol]
   Genes: PP_4935

159. phosphatidate transport via ABC system n C181 periplasm
   ATP [cytosol] + H2O [cytosol] + 1,2-dioctadec-11-enoyl-sn-glycerol 3-phosphate [cytosol] → ADP [cytosol] + H+ [cytosol] + 1,2-dioctadec-11-enoyl-sn-glycerol 3-phosphate [compartment p] + Phosphate [cytosol]
   Genes: PP_4935

160. Phenylacetic acid transport via sodium symport MSF
   Sodium [compartment p] + Phenylacetic acid [compartment p] ⇌ Sodium [cytosol] + Phenylacetic acid [cytosol]
   Genes: PP_3272

161. Lead transport diffusion
   Pb2 [compartment p] → Pb2 [cytosol]

162. phosphatidylethanolamine transport via ABC system n C120 periplasm
   ATP [cytosol] + H2O [cytosol] + Phosphatidylethanolamine (didodecanoyl, n-C12:0) [cytosol] → ADP [cytosol] + H+ [cytosol] + Phosphatidylethanolamine (didodecanoyl, n-C12:0) [compartment p] + Phosphate [cytosol]
   Genes: PP_4935

163. phosphatidylethanolamine transport via ABC system n C140 periplasm
   ATP [cytosol] + H2O [cytosol] + Phosphatidylethanolamine (ditetradecanoyl, n-C14:0) [cytosol] → ADP [cytosol] + H+ [cytosol] + Phosphatidylethanolamine (ditetradecanoyl, n-C14:0) [compartment p] + Phosphate [cytosol]
   Genes: PP_4935

164. phosphatidylethanolamine transport via ABC system n C141 periplasm
   ATP [cytosol] + H2O [cytosol] + Phosphatidylethanolamine (ditetradec-7-enoyl, n-C14:1) [cytosol] → ADP [cytosol] + H+ [cytosol] + Phosphatidylethanolamine (ditetradec-7-enoyl, n-C14:1) [compartment p] + Phosphate [cytosol]
   Genes: PP_4935

165. phosphatidylethanolamine transport via ABC system n C160 periplasm
   ATP [cytosol] + H2O [cytosol] + Phosphatidylethanolamine (dihexadecanoyl, n-C16:0) [cytosol] → ADP [cytosol] + H+ [cytosol] + Phosphatidylethanolamine (dihexadecanoyl, n-C16:0) [compartment p] + Phosphate [cytosol]
   Genes: PP_4935

166. phosphatidylethanolamine transport via ABC system n C161 periplasm
   ATP [cytosol] + H2O [cytosol] + Phosphatidylethanolamine (dihexadec-9enoyl, n-C16:1) [cytosol] → ADP [cytosol] + H+ [cytosol] + Phosphatidylethanolamine (dihexadec-9enoyl, n-C16:1) [compartment p] + Phosphate [cytosol]
   Genes: PP_4935

167. phosphatidylethanolamine transport via ABC system n C180 periplasm
   ATP [cytosol] + H2O [cytosol] + Phosphatidylethanolamine (dioctadecanoyl, n-C18:0) [cytosol] → ADP [cytosol] + H+ [cytosol] + Phosphatidylethanolamine (dioctadecanoyl, n-C18:0) [compartment p] + Phosphate [cytosol]
   Genes: PP_4935

168. phosphatidylethanolamine transport via ABC system n C181 periplasm
   ATP [cytosol] + H2O [cytosol] + Phosphatidylethanolamine (dioctadec-11-enoyl, n-C18:1) [cytosol] → ADP [cytosol] + H+ [cytosol] + Phosphatidylethanolamine (dioctadec-11-enoyl, n-C18:1) [compartment p] + Phosphate [cytosol]
   Genes: PP_4935

169. phosphatidylglycerol transport via ABC system n C120 periplasm
   ATP [cytosol] + H2O [cytosol] + Phosphatidylglycerol (didodecanoyl, n-C12:0) [cytosol] → ADP [cytosol] + H+ [cytosol] + Phosphatidylglycerol (didodecanoyl, n-C12:0) [compartment p] + Phosphate [cytosol]
   Genes: PP_4935

170. phosphatidylglycerol transport via ABC system n C140 periplasm
   ATP [cytosol] + H2O [cytosol] + Phosphatidylglycerol (ditetradecanoyl, n-C14:0) [cytosol] → ADP [cytosol] + H+ [cytosol] + Phosphatidylglycerol (ditetradecanoyl, n-C14:0) [compartment p] + Phosphate [cytosol]
   Genes: PP_4935

171. phosphatidylglycerol transport via ABC system n C141 periplasm
   ATP [cytosol] + H2O [cytosol] + Phosphatidylglycerol (ditetradec-7-enoyl, n-C14:1) [cytosol] → ADP [cytosol] + H+ [cytosol] + Phosphatidylglycerol (ditetradec-7-enoyl, n-C14:1) [compartment p] + Phosphate [cytosol]
   Genes: PP_4935

172. phosphatidylglycerol transport via ABC system n C160 periplasm
   ATP [cytosol] + H2O [cytosol] + Phosphatidylglycerol (dihexadecanoyl, n-C16:0) [cytosol] → ADP [cytosol] + H+ [cytosol] + Phosphatidylglycerol (dihexadecanoyl, n-C16:0) [compartment p] + Phosphate [cytosol]
   Genes: PP_4935

173. phosphatidylglycerol transport via ABC system n C161 periplasm
   ATP [cytosol] + H2O [cytosol] + Phosphatidylglycerol (dihexadec-9-enoyl, n-C16:1) [cytosol] → ADP [cytosol] + H+ [cytosol] + Phosphatidylglycerol (dihexadec-9-enoyl, n-C16:1) [compartment p] + Phosphate [cytosol]
   Genes: PP_4935

174. phosphatidylglycerol transport via ABC system n C180 periplasm
   ATP [cytosol] + H2O [cytosol] + Phosphatidylglycerol (dioctadecanoyl, n-C18:0) [cytosol] → ADP [cytosol] + H+ [cytosol] + Phosphatidylglycerol (dioctadecanoyl, n-C18:0) [compartment p] + Phosphate [cytosol]
   Genes: PP_4935

175. phosphatidylglycerol transport via ABC system n C181 periplasm
   ATP [cytosol] + H2O [cytosol] + Phosphatidylglycerol (dioctadec-11-enoyl, n-C18:1) [cytosol] → ADP [cytosol] + H+ [cytosol] + Phosphatidylglycerol (dioctadec-11-enoyl, n-C18:1) [compartment p] + Phosphate [cytosol]
   Genes: PP_4935

176. phosphatidylglycerophosphate transport via ABC system n C120 periplasm
   ATP [cytosol] + H2O [cytosol] + Phosphatidylglycerophosphate (didodecanoyl, n-C12:0) [cytosol] → ADP [cytosol] + H+ [cytosol] + Phosphatidylglycerophosphate (didodecanoyl, n-C12:0) [compartment p] + Phosphate [cytosol]
   Genes: PP_4935

177. phosphatidylglycerophosphate transport via ABC system n C140 periplasm
   ATP [cytosol] + H2O [cytosol] + Phosphatidylglycerophosphate (ditetradecanoyl, n-C14:0) [cytosol] → ADP [cytosol] + H+ [cytosol] + Phosphatidylglycerophosphate (ditetradecanoyl, n-C14:0) [compartment p] + Phosphate [cytosol]
   Genes: PP_4935

178. phosphatidylglycerophosphate transport via ABC system n C141 periplasm
   ATP [cytosol] + H2O [cytosol] + Phosphatidylglycerophosphate (ditetradec-7-enoyl, n-C14:1) [cytosol] → ADP [cytosol] + H+ [cytosol] + Phosphatidylglycerophosphate (ditetradec-7-enoyl, n-C14:1) [compartment p] + Phosphate [cytosol]
   Genes: PP_4935

179. phosphatidylglycerophosphate transport via ABC system n C160 periplasm
   ATP [cytosol] + H2O [cytosol] + Phosphatidylglycerophosphate (dihexadecanoyl, n-C16:0) [cytosol] → ADP [cytosol] + H+ [cytosol] + Phosphatidylglycerophosphate (dihexadecanoyl, n-C16:0) [compartment p] + Phosphate [cytosol]
   Genes: PP_4935

180. phosphatidylglycerophosphate transport via ABC system n C161 periplasm
   ATP [cytosol] + H2O [cytosol] + Phosphatidylglycerophosphate (dihexadec-9-enoyl, n-C16:1) [cytosol] → ADP [cytosol] + H+ [cytosol] + Phosphatidylglycerophosphate (dihexadec-9-enoyl, n-C16:1) [compartment p] + Phosphate [cytosol]
   Genes: PP_4935

181. phosphatidylglycerophosphate transport via ABC system n C180 periplasm
   ATP [cytosol] + H2O [cytosol] + Phosphatidylglycerophosphate (dioctadecanoyl, n-C18:0) [cytosol] → ADP [cytosol] + H+ [cytosol] + Phosphatidylglycerophosphate (dioctadecanoyl, n-C18:0) [compartment p] + Phosphate [cytosol]
   Genes: PP_4935

182. phosphatidylglycerophosphate transport via ABC system n C181 periplasm
   ATP [cytosol] + H2O [cytosol] + Phosphatidylglycerophosphate (dioctadec-11-enoyl, n-C18:1) [cytosol] → ADP [cytosol] + H+ [cytosol] + Phosphatidylglycerophosphate (dioctadec-11-enoyl, n-C18:1) [compartment p] + Phosphate [cytosol]
   Genes: PP_4935

183. L phenylalanine reversible transport via proton symport periplasm
   H+ [compartment p] + L-Phenylalanine [compartment p] ⇌ H+ [cytosol] + L-Phenylalanine [cytosol]
   Genes: PP_4492 or PP_4495 or PP_0927

184. phenylpyruvate transport in via proton symport
   H+ [compartment p] + Phenylpyruvate [compartment p] ⇌ H+ [cytosol] + Phenylpyruvate [cytosol]

185. phosphate transport inout via three Na symporter periplasm
   3 Sodium [compartment p] + Phosphate [compartment p] → 3 Sodium [cytosol] + Phosphate [cytosol]
   Genes: PP_0145 Closed in the default model.

186. Pantothenate sodium symporter periplasm
   Sodium [compartment p] + (R)-Pantothenate [compartment p] → Sodium [cytosol] + (R)-Pantothenate [cytosol]
   Genes: PP_4524

187. NaPropionate symporter periplasm
   Sodium [compartment p] + Propionate (n-C3:0) [compartment p] → Sodium [cytosol] + Propionate (n-C3:0) [cytosol]

188. pyrrolo quinoline quinone transport inner membrane
   Reduced pyrroloquinoline-quinone [cytosol] ⇌ Reduced pyrroloquinoline-quinone [compartment p]

189. pyrrolo quinoline quinone transport inner membrane
   Pyrroloquinoline-quinone [cytosol] ⇌ Pyrroloquinoline-quinone [compartment p]

190. L Prolinylglycine Pro Gly transport via ABC system periplasm
   ATP [cytosol] + H2O [cytosol] + L-Prolinylglycine [compartment p] → ADP [cytosol] + H+ [cytosol] + Phosphate [cytosol] + L-Prolinylglycine [cytosol]
   Genes: (PP_0882 or PP_0885) and PP_0881 and PP_0880 and PP_0879 and PP_0878

191. L proline transport via ABC system periplasm
   ATP [cytosol] + H2O [cytosol] + L-Proline [compartment p] → ADP [cytosol] + H+ [cytosol] + Phosphate [cytosol] + L-Proline [cytosol]
   Genes: (PP_1297 and PP_1299 and PP_1300 and PP_1298) or (PP_0868 and (PP_0869 or PP_0871) and PP_0870)

192. L proline transport in via proton symport periplam
   H+ [compartment p] + L-Proline [compartment p] → H+ [cytosol] + L-Proline [cytosol]
   Genes: PP_2914 or PP_5031 or PP_1059

193. NaProline L symporter periplasm
   Sodium [compartment p] + L-Proline [compartment p] → Sodium [cytosol] + L-Proline [cytosol]
   Genes: PP_4946

194. putrescine transport via ABC system periplasm, EC 3.6.3.31
   ATP [cytosol] + H2O [cytosol] + Putrescine [compartment p] → ADP [cytosol] + H+ [cytosol] + Phosphate [cytosol] + Putrescine [cytosol]
   Genes: (PP_0411 and PP_0413 and PP_0414 and PP_0412) or (PP_5180 and PP_5179 and PP_5178 and PP_5177) or (PP_5181 and PP_5179 and PP_5178 and PP_5177) or (PP_3147 and PP_5179 and PP_5178 and PP_5177) or (PP_5341 and PP_5179 and PP_5178 and PP_5177) or (PP_0873 and PP_5179 and PP_5178 and PP_5177)

195. putrescine transport in via proton symport
   H+ [compartment p] + Putrescine [compartment p] → H+ [cytosol] + Putrescine [cytosol]
   Genes: PP_1229 or PP_2586

196. pyridoxamine import
   Pyridoxamine [compartment p] → Pyridoxamine [cytosol]

197. p methyltoluene passive diffusion
   P-methyltoluene [compartment p] → P-methyltoluene [cytosol]

198. Quinateproton symport transport
   H+ [compartment p] + Quinate [compartment p] ⇌ H+ [cytosol] + Quinate [cytosol]
   Genes: PP_2553

199. R 3 Hydroxy acid transport diffusion C100 periplasm
   3 hydroxydecanoic acid [compartment p] ⇌ 3 hydroxydecanoic acid [cytosol]

200. R 3 Hydroxy acid transport diffusion C101 periplasm
   3 Hydroxy 4Z decenic acid [compartment p] ⇌ 3 Hydroxy 4Z decenic acid [cytosol]

201. R 3 Hydroxy acid transport diffusion C120 periplasm
   3 Hydroxydodecanoic acid [compartment p] ⇌ 3 Hydroxydodecanoic acid [cytosol]

202. R 3 Hydroxy acid transport diffusion C121d6 periplasm
   3 Hydroxydodecanoic 6 en acid [compartment p] ⇌ 3 Hydroxydodecanoic 6 en acid [cytosol]

203. R 3 Hydroxy acid transport diffusion C121 periplasm
   3 Hydroxydodecanoic 5 en acid [compartment p] ⇌ 3 Hydroxydodecanoic 5 en acid [cytosol]

204. R 3 Hydroxy acid transport diffusion C140 periplasm
   3 Hydroxytetradecanoic acid [compartment p] ⇌ 3 Hydroxytetradecanoic acid [cytosol]

205. R 3 Hydroxy acid transport diffusion C141 periplasm
   3 hydroxy 5Z tetradecenic acid [compartment p] ⇌ 3 hydroxy 5Z tetradecenic acid [cytosol]

206. R 3 Hydroxy acid transport diffusion C141 periplasm
   3 hydroxy cis myristol 7 en [compartment p] ⇌ 3 hydroxy cis myristol 7 en [cytosol]

207. R 3 Hydroxy acid transport diffusion C142 periplasm
   3 hydroxy 5Z 8Z tetradecedienic acid [compartment p] ⇌ 3 hydroxy 5Z 8Z tetradecedienic acid [cytosol]

208. R 3 Hydroxy acid transport diffusion C160 periplasm
   3 Hydroxyhexadecanoic acid [compartment p] ⇌ 3 Hydroxyhexadecanoic acid [cytosol]

209. R 3 Hydroxy acid transport diffusion C50 periplasm
   3 Hydroxypentanoic acid [compartment p] ⇌ 3 Hydroxypentanoic acid [cytosol]

210. R 3 Hydroxy acid transport diffusion C60 periplasm
   3 hydroxyhexanoic acid [compartment p] ⇌ 3 hydroxyhexanoic acid [cytosol]

211. R 3 Hydroxy acid transport diffusion C70 periplasm
   3 hydroxyheptanoic acid [compartment p] ⇌ 3 hydroxyheptanoic acid [cytosol]

212. R 3 Hydroxy acid transport diffusion C80 periplasm
   3 hydroxyoctanoic acid [compartment p] ⇌ 3 hydroxyoctanoic acid [cytosol]

213. R 3 Hydroxy acid transport diffusion C90 periplasm
   3 hydroxynonanoic acid [compartment p] ⇌ 3 hydroxynonanoic acid [cytosol]

214. R 3 Hydroxyphenyl acid transport diffusion C100 periplasm
   3 Hydroxy 10 phenyldecanoic acid [compartment p] ⇌ 3 Hydroxy 10 phenyldecanoic acid [cytosol]

215. R 3 Hydroxyphenyl acid transport diffusion C40 periplasm
   3 Hydroxyphenylbutanoic acid [compartment p] ⇌ 3 Hydroxyphenylbutanoic acid [cytosol]

216. R 3 Hydroxyphenyl acid transport diffusion C50 periplasm
   3 Hydroxy 5 phenylpentanoic acic [compartment p] ⇌ 3 Hydroxy 5 phenylpentanoic acic [cytosol]

217. R 3 Hydroxyphenyl acid transport diffusion C60 periplasm
   3 Hydroxy 6 phenylhexanoic acid [compartment p] ⇌ 3 Hydroxy 6 phenylhexanoic acid [cytosol]

218. R 3 Hydroxyphenyl acid transport diffusion C70 periplasm
   3 Hydroxy 7 phenylheptanoic acid [compartment p] ⇌ 3 Hydroxy 7 phenylheptanoic acid [cytosol]

219. R 3 Hydroxyphenyl acid transport diffusion C80 periplasm
   3 Hydroxy 8 phenyloctanoic acid [compartment p] ⇌ 3 Hydroxy 8 phenyloctanoic acid [cytosol]

220. R 3 Hydroxyphenyl acid transport diffusion C90 periplasm
   3 Hydroxy 9 phenylnonanoic acid [compartment p] ⇌ 3 Hydroxy 9 phenylnonanoic acid [cytosol]

221. R 3 Hydroxyacetylthio acid transport diffusion C40 periplasm
   3 Hydroxy 4 acetylthiobutanoic acid [compartment p] ⇌ 3 Hydroxy 4 acetylthiobutanoic acid [cytosol]

222. R 3 Hydroxyacetylthio acid transport diffusion C60 periplasm
   3 Hydroxy 6acetylthiohexanoic acid [compartment p] ⇌ 3 Hydroxy 6acetylthiohexanoic acid [cytosol]

223. D ribose transport via ABC system periplasm, EC 3.6.3.17
   ATP [cytosol] + H2O [cytosol] + D-Ribose [compartment p] → ADP [cytosol] + H+ [cytosol] + Phosphate [cytosol] + D-Ribose [cytosol]
   Genes: PP_2455 and PP_2454 and PP_2456 and rbsD [PP_2459]

224. antimonite ireversible transport via symport periplasm
   H+ [compartment p] + Antimonite [compartment p] → H+ [cytosol] + Antimonite [cytosol]

225. L serine reversible transport via proton symport periplasm
   H+ [compartment p] + L-Serine [compartment p] ⇌ H+ [cytosol] + L-Serine [cytosol]
   Genes: PP_3589

226. L serine via sodium symport periplasm
   Sodium [compartment p] + L-Serine [compartment p] → Sodium [cytosol] + L-Serine [cytosol]
   Genes: PP_2443

227. shikimate transport in via proton symport periplasm
   H+ [compartment p] + Shikimate [compartment p] → H+ [cytosol] + Shikimate [cytosol]
   Genes: PP_2553

228. sulfite transport via ABC system periplasm
   ATP [cytosol] + H2O [cytosol] + Sulfite [compartment p] → ADP [cytosol] + H+ [cytosol] + Phosphate [cytosol] + Sulfite [cytosol]
   Genes: (PP_5168 and PP_5170 and PP_5169 and PP_4305) or (PP_5168 and PP_5171 and PP_5170 and PP_5169)

229. sulfate transport via sodium symport
   Sodium [compartment p] + Sulfate [compartment p] → Sodium [cytosol] + Sulfate [cytosol]
   Genes: PP_3931

230. spermidine transport via ABC system periplasm, EC 3.6.3.31
   ATP [cytosol] + H2O [cytosol] + Spermidine [compartment p] → ADP [cytosol] + H+ [cytosol] + Phosphate [cytosol] + Spermidine [cytosol]
   Genes: PP_0411 and PP_0413 and PP_0414 and PP_0412

231. sulfoacetate transport via ABC system periplasm
   ATP [cytosol] + H2O [cytosol] + Sulfoacetate [compartment p] → ADP [cytosol] + H+ [cytosol] + Phosphate [cytosol] + Sulfoacetate [cytosol]
   Genes: (PP_0233 and PP_0232 and PP_0231) or (PP_0237 and PP_0240 and PP_0239)

232. T4HCINNM transport via diffusion periplasm
   Trans 4 Hydroxycinnamate [compartment p] ⇌ Trans 4 Hydroxycinnamate [cytosol]

233. taurine transport via ABC system periplasm, EC 3.6.3.36
   ATP [cytosol] + H2O [cytosol] + Taurine [compartment p] → ADP [cytosol] + H+ [cytosol] + Phosphate [cytosol] + Taurine [cytosol]
   Genes: (PP_0233 and PP_0232 and PP_0231) or (PP_0237 and PP_0240 and PP_0239)

234. Thiocyanate transport via diffusion periplasm to periplasm
   Thiocyanate [compartment p] ⇌ Thiocyanate [cytosol]
   Genes: PP_s0001

235. thioldisulfide reductase DsbC
   Protein disulfide isomerase II (oxidized) [compartment p] + Fused thiol:disulfide interchange protein (reduced) [cytosol] → Protein disulfide isomerase II (reduced) [compartment p] + Fused thiol:disulfide interchange protein (oxidized) [cytosol]
   Genes: (PP_1469 and PP_0561) or (PP_1469 and PP_4235)

236. thioldisulfide reductase DsbG
   Fused thiol:disulfide interchange protein (reduced) [cytosol] + Periplasmic disulfide isomerase/thiol-disulphide oxidase (oxidized) [compartment p] → Fused thiol:disulfide interchange protein (oxidized) [cytosol] + Periplasmic disulfide isomerase/thiol-disulphide oxidase (reduced) [compartment p]
   Genes: (PP_4235 and PP_4237) or (PP_0561 and PP_4237)

237. thymine transport out via proton antiport periplasm
   H+ [compartment p] + Thymine [compartment p] → H+ [cytosol] + Thymine [cytosol]
   Genes: PP_4035

238. Trinitrotoluene transport via diffusion periplasm to cytosol irreversible
   2 4 6 Trinitrotoluene [compartment p] → 2 4 6 Trinitrotoluene [cytosol]

239. Toluene transport via diffusion
   Toluene [compartment p] → Toluene [cytosol]

240. L tryptophan reversible transport via proton symport periplasm
   H+ [compartment p] + L-Tryptophan [compartment p] ⇌ H+ [cytosol] + L-Tryptophan [cytosol]
   Genes: PP_0927 or PP_4492

241. Tetracycline transport
   H+ [compartment p] + Tetracycline [compartment p] → H+ [cytosol] + Tetracycline [cytosol]

242. L tyrosine reversible transport via proton symport periplasm
   H+ [compartment p] + L-Tyrosine [compartment p] ⇌ H+ [cytosol] + L-Tyrosine [cytosol]
   Genes: PP_4492 or PP_4495 or PP_0927

243. uracil transport in via proton symport periplasm
   H+ [compartment p] + Uracil [compartment p] → H+ [cytosol] + Uracil [cytosol]
   Genes: PP_0745 or PP_4290 or PP_3992 or PP_4643

244. urea reversible transport via proton symport 2 H
   2 H+ [compartment p] + Urea [compartment p] → 2 H+ [cytosol] + Urea [cytosol]
   Genes: PP_4302

245. Urea transport via facilitate diffusion periplasm
   Urea [compartment p] ⇌ Urea [cytosol]
   Genes: PP_1076

246. L valine transport via ABC system periplasm
   ATP [cytosol] + H2O [cytosol] + L-Valine [compartment p] → ADP [cytosol] + H+ [cytosol] + Phosphate [cytosol] + L-Valine [cytosol]
   Genes: (PP_1137 and PP_1138 and PP_1139 and PP_1140 and PP_1141) or (PP_4863 and PP_4864 and PP_4866 and PP_4867 and PP_4865) or (PP_1137 and PP_1138 and PP_1139 and PP_1140 and PP_1141) or (PP_1297 and PP_1299 and PP_1300 and PP_1298)

247. L valine reversible transport via proton symport periplasm
   H+ [compartment p] + L-Valine [compartment p] ⇌ H+ [cytosol] + L-Valine [cytosol]
   Genes: PP_4184

248. Vanillateproton symport transport
   H+ [compartment p] + Vanillate [compartment p] ⇌ H+ [cytosol] + Vanillate [cytosol]
   Genes: PP_3740

249. Vanillinproton symport transport
   H+ [compartment p] + Vanillin [compartment p] ⇌ H+ [cytosol] + Vanillin [cytosol]
   Genes: PP_3740

250. xanthine transport in via proton symport periplasm
   H+ [compartment p] + Xanthine [compartment p] → H+ [cytosol] + Xanthine [cytosol]
   Genes: PP_3992 or PP_0745 or PP_4290 or PP_4643

251. N_Acetylmethionine_sulfoximine transport citoplasm
   N Acetylmethionine sulfoximine [compartment p] ⇌ N Acetylmethionine sulfoximine [cytosol]

252. N_Acetylphosphinothricin transport citoplasm
   N Acetylphosphinothricin [compartment p] ⇌ N Acetylphosphinothricin [cytosol]

253. D2ONE transport via diffusion periplasm
   2 Decanone [compartment p] ⇌ 2 Decanone [cytosol]

254. D3ONE transport via diffusion periplasm
   3 Decanone [compartment p] ⇌ 3 Decanone [cytosol]

255. D4ONE transport via diffusion periplasm
   4 Decanone [compartment p] ⇌ 4 Decanone [cytosol]

256. Methionine_sulfoximine transport citoplasm
   Methionine sulfoximine [compartment p] ⇌ Methionine sulfoximine [cytosol]

257. N2ONE transport via diffusion periplasm
   2 Nonanone [compartment p] ⇌ 2 Nonanone [cytosol]

258. L_Phosphinothricin transport citoplasm
   L Phosphinothricin [compartment p] ⇌ L Phosphinothricin [cytosol]

259. UND2ONE transport via diffusion periplasm
   2 Undecanone [compartment p] ⇌ 2 Undecanone [cytosol]

260. D Tagatose transport via PEPPyr PTS periplasm
   Phosphoenolpyruvate [cytosol] + D-Tagatose [compartment p] → Pyruvate [cytosol] + D-Tagatose-1-phosphate [cytosol]
   Genes: None [STM3255] and None [STM3256] and PtsI [STM2432]

261. (R)-Propane-1,2-diol facilitated transport (periplasm)
   (R)-Propane-1,2-diol [compartment p] ⇌ (R)-Propane-1,2-diol [cytosol]

262. N-Acetyl-D-glucosamine transport via PEP:Pyr PTS  (periplasm)
   N-Acetyl-D-glucosamine [compartment p] + Phosphoenolpyruvate [cytosol] → N-Acetyl-D-glucosamine 6-phosphate [cytosol] + Pyruvate [cytosol]
   Genes: (ptsI [b2416] and crr [b2417] and ptsH [b2415] and ptsG [b1101]) or (ptsH [b2415] and ptsI [b2416] and nagE [b0679])

263. N-acetyl-D-mannosamine transport via PTS  (periplasm)
   N-Acetyl-D-mannosamine [compartment p] + Phosphoenolpyruvate [cytosol] → N-Acetyl-D-mannosamine 6-phosphate [cytosol] + Pyruvate [cytosol]
   Genes: ptsH [b2415] and manY [b1818] and ptsI [b2416] and manX [b1817] and manZ [b1819]

264. N-acetylneuraminate proton symport (periplasm)
   N-Acetylneuraminate [compartment p] + H+ [compartment p] → N-Acetylneuraminate [cytosol] + H+ [cytosol]
   Genes: nanT [b3224]

265. D-allose transport via ABC system (periplasm)
   D-Allose [compartment p] + ATP [cytosol] + H2O [cytosol] → ADP [cytosol] + D-Allose [cytosol] + H+ [cytosol] + Phosphate [cytosol]
   Genes: alsA [b4087] and alsB [b4088] and alsC [b4086]

266. Butyrate transport via proton symport, reversible (periplasm)
   Butyrate (n-C4:0) [compartment p] + H+ [compartment p] ⇌ Butyrate (n-C4:0) [cytosol] + H+ [cytosol]
   Genes: atoE [b2223]

267. Dihydroxyacetone transport via facilitated diffusion (periplasm)
   Dihydroxyacetone [compartment p] ⇌ Dihydroxyacetone [cytosol]

268. L-fucose transport via proton symport (periplasm)
   L-Fucose [compartment p] + H+ [compartment p] ⇌ L-Fucose [cytosol] + H+ [cytosol]
   Genes: fucP [b2801]

269. D-galactose transport via ABC system (periplasm), EC 3.6.3.17
   ATP [cytosol] + D-Galactose [compartment p] + H2O [cytosol] → ADP [cytosol] + D-Galactose [cytosol] + H+ [cytosol] + Phosphate [cytosol]
   Genes: (mglC [b2148] and mglA [b2149] and mglB [b2150]) or (ytfQ [b4227] and ytfT [b4230] and ytfR [b4485] and yjfF [b4231])

270. Galactitol transport via PEP:Pyr PTS (periplasm)
   Galactitol [compartment p] + Phosphoenolpyruvate [cytosol] → Galactitol 1-phosphate [cytosol] + Pyruvate [cytosol]
   Genes: gatC [b2092] and ptsH [b2415] and gatA [b2094] and gatB [b2093] and ptsI [b2416]

271. D-glucosamine transport via PEP:Pyr PTS (periplasm)
   D-Glucosamine [compartment p] + Phosphoenolpyruvate [cytosol] → D-Glucosamine 6-phosphate [cytosol] + Pyruvate [cytosol]
   Genes: ptsH [b2415] and ptsI [b2416] and manZ [b1819] and manX [b1817] and manY [b1818]

272. Glycerol-3-phosphate : phosphate antiporter (periplasm)
   Glycerol 3-phosphate [compartment p] + Phosphate [cytosol] → Glycerol 3-phosphate [cytosol] + Phosphate [compartment p]
   Genes: glpT [b2240]

273. L-Lyxose transport via proton symport (periplasm)
   H+ [compartment p] + L-Lyxose [compartment p] → H+ [cytosol] + L-Lyxose [cytosol]
   Genes: rhaT [b3907]

274. 1-O-methyl-Beta-D-glucuronate transport via proton symport (periplasm)
   H+ [compartment p] + 1-O-methyl-Beta-D-glucuronate [compartment p] → H+ [cytosol] + 1-O-methyl-Beta-D-glucuronate [cytosol]
   Genes: uidB [b1616]

275. Mannitol transport via PEP:Pyr PTS (periplasm)
   D-Mannitol [compartment p] + Phosphoenolpyruvate [cytosol] → D-Mannitol 1-phosphate [cytosol] + Pyruvate [cytosol]
   Genes: (ptsH [b2415] and mtlA [b3599] and ptsI [b2416]) or (ptsH [b2415] and cmtB [b2934] and cmtA [b2933] and ptsI [b2416]) or (ptsH [b2415] and srlB [b2704] and srlA [b2702] and srlE [b2703] and ptsI [b2416])

276. D-sorbitol transport via PEP:Pyr PTS (periplasm)
   Phosphoenolpyruvate [cytosol] + D-Sorbitol [compartment p] → Pyruvate [cytosol] + D-Sorbitol 6-phosphate [cytosol]
   Genes: ptsI [b2416] and srlB [b2704] and srlE [b2703] and srlA [b2702] and ptsH [b2415]

277. Uridine transport in via proton symport (periplasm)
   H+ [compartment p] + Uridine [compartment p] → H+ [cytosol] + Uridine [cytosol]

278. L arabinose transport via proton antiport periplasm
   L-Arabinose [cytosol] + H+ [compartment p] → L-Arabinose [compartment p] + H+ [cytosol]
   Genes: PP_2428

279. L-arabinose transport via ABC system (periplasm), EC 3.6.3.17
   L-Arabinose [compartment p] + ATP [cytosol] + H2O [cytosol] → ADP [cytosol] + L-Arabinose [cytosol] + H+ [cytosol] + Phosphate [cytosol]
   Genes: araH [b4460] and araF [b1901] and araG [b1900]

280. chromate transport via ABC system periplasm
   ATP [cytosol] + Chromate [compartment p] + H2O [cytosol] → ADP [cytosol] + Chromate [cytosol] + H+ [cytosol] + Phosphate [cytosol]
   Genes: (PP_5168 and PP_5171 and PP_5170 and PP_5169) or (PP_5168 and PP_5170 and PP_5169 and PP_4305)

281. chromate transport out via proton antiport cytoplasm to periplasm
   Chromate [cytosol] + H+ [compartment p] → Chromate [compartment p] + H+ [cytosol]
   Genes: PP_2556

282. L cysteine uptake via ABC system periplasm, EC 3.6.3.21
   ATP [cytosol] + L-Cysteine [compartment p] + H2O [cytosol] → ADP [cytosol] + L-Cysteine [cytosol] + H+ [cytosol] + Phosphate [cytosol]
   Genes: PP_0225 and PP_0227 and PP_0226

283. L cysteine export via facilitated transport
   L-Cysteine [cytosol] → L-Cysteine [compartment p]
   Genes: PP_2872

284. L homoserineserine efflux via proton symport
   H+ [compartment p] + L-Homoserine [cytosol] → H+ [cytosol] + L-Homoserine [compartment p]
   Genes: PP_2239

285. L homoserine via proton symport
   H+ [compartment p] + L-Homoserine [compartment p] → H+ [cytosol] + L-Homoserine [cytosol]

286. protoheme transport via ABC system periplasm to cytosol
   ATP [cytosol] + H2O [cytosol] + Protoheme [compartment p] → ADP [cytosol] + H+ [cytosol] + Protoheme [cytosol] + Phosphate [cytosol]
   Genes: PP_4689 and PP_4687 and PP_4688 and PP_4686

287. protoheme transport via ABC system periplasm, EC 3.6.3.41
   ATP [cytosol] + H2O [cytosol] + Protoheme [cytosol] → ADP [cytosol] + H+ [cytosol] + Protoheme [compartment p] + Phosphate [cytosol]
   Genes: PP_4327 and PP_4326 and PP_4325

288. succinate transport via proton symport 2 H periplasm
   2 H+ [compartment p] + Succinate [compartment p] → 2 H+ [cytosol] + Succinate [cytosol]
   Genes: PP_1188 or PP_2056 or PP_2255

289. Tartrate/succinate antiporter (periplasm)
   Succinate [cytosol] + L-tartrate [compartment p] ⇌ Succinate [compartment p] + L-tartrate [cytosol]
   Genes: ttdT [b3063]

290. L threonine transport via ABC system periplasm
   ATP [cytosol] + H2O [cytosol] + L-Threonine [compartment p] → ADP [cytosol] + H+ [cytosol] + Phosphate [cytosol] + L-Threonine [cytosol]
   Genes: PP_1137 and PP_1138 and PP_1139 and PP_1140 and PP_1141

291. L threonine efflux transport via proton antiport periplasm
   H+ [compartment p] + L-Threonine [cytosol] → H+ [cytosol] + L-Threonine [compartment p]
   Genes: PP_2239

292. L threonine via sodium symport periplasm
   Sodium [compartment p] + L-Threonine [compartment p] → Sodium [cytosol] + L-Threonine [cytosol]
   Genes: PP_2443